Tryptophan metabolism in Alistipes shahii
Subsystem of 328814.965 (emmamglass/ProbioticsAndWomensHealth), a genome-scale metabolic model of Alistipes shahii. It holds 8 reactions and 9 genes.
The model file names no subsystems; reactions are grouped by the subsystem or pathway that their identifiers have in BiGG, VMH, KEGG or MetaCyc, so a group may be only a fragment of its pathway.
Identifiers like ash:AL1_23350 are KEGG genes, often of other species, which seem to stand in for this genome's matching genes.

1. L-Tryptophan Indole-Lyase (Deaminating; Pyruvate-Forming), EC 4.1.99.1
   L-Tryptophan + H2O ⇌ indol + NH3 + Pyruvate  (cytosol)
   Genes: ash:AL1_23350

2. 5-Hydroxyindoleacetaldehyde:NAD+ oxidoreductase, EC 1.2.1.3
   5-Hydroxyindoleacetaldehyde + H2O + NAD ⇌ 5-Hydroxyindoleacetate + NADH + 2 H+  (cytosol)
   Genes: ash:AL1_16690

3. Indole-3-acetaldehyde:NAD+ oxidoreductase, EC 1.2.1.3
   Indoleacetaldehyde + H2O + NAD ⇌ Indoleacetate + NADH + 2 H+  (cytosol)
   Genes: ash:AL1_16690

4. Arylformamidase, EC 3.5.1.9
   N-Formylkynurenine + H2O ⇌ L-Kynurenine + Formate + H+  (cytosol)
   Genes: roo:G5S37_31135 or shyd:CJD35_07130 or bbro:BAU06_22850

5. Aryl-formylamine amidohydrolase, EC 3.5.1.9
   5-Hydroxy-N-formylkynurenine + H2O ⇌ 5-Hydroxykynurenine + Formate + H+  (cytosol)
   Genes: roo:G5S37_31135 or shyd:CJD35_07130 or bbro:BAU06_22850

6. N-Formylanthranilate amidohydrolase, EC 3.5.1.9
   Formylanthranilate + H2O ⇌ Anthranilate + Formate + H+  (cytosol)
   Genes: roo:G5S37_31135 or shyd:CJD35_07130 or bbro:BAU06_22850

7. Indole Acetamide Hydrolase, EC 3.5.1.4
   Indole-3-acetamide + H2O → NH3 + Indoleacetate  (cytosol)
   Genes: pel:SAR11G3_00353 or vei:Veis_0353 or lagg:B0E33_10030

8. Hydorogen-peroxide:hydrogen-peroxide oxidoreductase, EC 1.11.1.21, 1.11.1.6
   2 3-Hydroxyanthranilate + 4 O2 → 2 O2- + Cinnavalininate + 2 H2O2 + 2 H+  (cytosol)
   Genes: ash:AL1_12360